One subsystem of AGORA 1.03 Prevotella timonensis 4401737 = DSM 22865 = JCM 15640, a genome-scale metabolic model of Prevotella timonensis 4401737 = DSM 22865 = JCM 15640: 8 reactions and 5 genes.

1. acyl-carrier protein synthase, EC 2.7.8.7
   apoprotein + CoA -> acyl carrier protein + H+ + adenosine 3,5-bismonophosphate(4-)  (cytosol)
   Genes: g.207241.CDS.1296

2. Pantothenate Kinase, EC 2.7.1.33
   ATP + (R)-Pantothenate -> D-4-Phosphopantothenate + ADP + H+  (cytosol)
   Genes: g.207241.CDS.1219

3. Phosphopantothenate-Cysteine Ligase, EC 6.3.2, 6.3.2.5
   D-4-Phosphopantothenate + ATP + L-cysteine -> N-((R)-4-Phosphopantothenoyl)-L-cysteine + AMP + H+ + Diphosphate  (cytosol)

4. Phosphopantothenoylcysteine Decarboxylase, EC 4.1.1.36
   N-((R)-4-Phosphopantothenoyl)-L-cysteine + H+ -> CO2 + Pantetheine 4-phosphate  (cytosol)

5. Phosphopantetheine Adenylyltransferase (Ec 2.7.7.3)
   ATP + H+ + Pantetheine 4-phosphate -> Dephospho-CoA + Diphosphate  (cytosol)
   Genes: g.207241.CDS.1495

6. Dephospho Coenzyme A Kinase, EC 2.7.1.24
   ATP + Dephospho-CoA -> ADP + CoA + H+  (cytosol)
   Genes: g.207241.CDS.925

7. 2 dehydropantoate formaldehyde lyase 3 methyl 2 oxobutanoate forming
   2-Dehydropantoate <-> 3-methyl-2-oxobutanoate + formaldehyde  (cytosol)
   Genes: g.207241.CDS.1391

8. 3-methyl-2-oxobutanoate hydroxymethyltransferase, EC 2.1.2.11
   3-methyl-2-oxobutanoate + H2O + 5,10-Methylenetetrahydrofolate -> 2-Dehydropantoate + 5,6,7,8-Tetrahydrofolate  (cytosol)
   Genes: g.207241.CDS.1391

Subsystem: CoA synthesis